# ABC transporters - Streptococcus agalactiae CNCTC 10/84
KEGG pathway sagn02010
Organism: Streptococcus agalactiae CNCTC 10/84 (Prokaryotes > Bacteria > Bacilli > Streptococcus)
Projected from a reference pathway through KEGG orthologs, so not all of it need apply to this organism.
Class: Environmental Information Processing > Membrane transport

The ATP-binding cassette (ABC) transporters form one of the largest known protein families, and are widespread in bacteria, archaea, and eukaryotes. They couple ATP hydrolysis to active transport of a wide variety of substrates such as ions, sugars, lipids, sterols, peptides, proteins, and drugs. The structure of a prokaryotic ABC transporter usually consists of three components; typically two integral membrane proteins each having six transmembrane segments, two peripheral proteins that bind and hydrolyze ATP, and a periplasmic (or lipoprotein) substrate-binding protein. Many of the genes for the three components form operons as in fact observed in many bacterial and archaeal genomes. On the other hand, in a typical eukaryotic ABC transporter, the membrane spanning protein and the ATP-binding protein are fused, forming a multi-domain protein with the membrane-spanning domain (MSD) and the nucleotide-binding domain (NBD).

Interactions and regulation (reference wiring, genes placed by orthology):
* Key: -> activation, -| inhibition, => induced expression, =| repressed expression, --- binding, -+- dissociation, ..> indirect effect, -/- lost interaction, ... state change.
* Orthophosphate is linked to the complex of W903_1060 [pstB]/W903_1061 [pstB]/W903_1900 [pstB] + W903_1062 [pstA]/W903_1901 [pstA] + W903_1063 [pstC]/W903_1902 [pstC] + pstS/W903_1903 [pstS] (relation type not given)
* L-Glutamine is linked to the complex of W903_1480 [glnQ] + W903_1479 [glnH] (relation type not given)
* L-Aspartate/L-Glutamate/L-Glutamine is linked to the complex of W903_0803 [peb1A] + W903_0801 [peb1B]/W903_0802 [peb1B] + W903_0804 [peb1C] (relation type not given)
* Spermidine/Putrescine is linked to the complex of W903_1195 [potA] + W903_1194 [potB] + W903_1193 [potC] + W903_1192 [potD] (relation type not given)
* Fe3+ is linked to W903_1882 [afuA] (relation type not given)
* L-Cystine is linked to the complex of W903_0348 [tcyC] + W903_0347 [tcyB]/W903_1605 [tcyB] + W903_0346 [tcyA]/W903_1606 [tcyA]/W903_1636 [tcyA] (relation type not given)
* L-Arginine/L-Lysine/L-Histidine is linked to the complex of W903_1447 [artP] + W903_0612 [artQ] + W903_0613 [artR] (relation type not given)
* Maltose/Maltodextrin is linked to W903_1861 [msmX] (relation type not given)
* Betaine/Choline/L-Proline is linked to the complex of W903_1787 [proV] + busAB (relation type not given)
* Betaine/Choline/L-Proline is linked to the complex of W903_0291 [opuA]/W903_2032 [opuA] + W903_0288 [opuBD]/W903_0290 [opuBD] + opuCC/W903_2033 [opuC] (relation type not given)
* Galactose oligosaccharide/Cyclomaltodextrin/Maltodextrin is linked to the complex of W903_1861 [msmX] + W903_1458 [ganQ] + W903_1457 [ganP] + W903_1456 [cycB] (relation type not given)
* L-Lysine is linked to the complex of W903_0193 [lysY] + W903_0194 [lysX1] (relation type not given)
* L-Valine/L-Leucine/L-Isoleucine is linked to the complex of W903_1575 [livF] + W903_1576 [livG] + W903_1577 [livM] + W903_1578 [livH] + W903_1579 [livK] (relation type not given)
* Melibiose/Raffinose/Isomaltotriose is linked to W903_1861 [msmX] (relation type not given)
* Mannitol/D-Sorbitol is linked to W903_1861 [msmX] (relation type not given)
* D-Methionine is linked to the complex of W903_0866 [metN]/W903_1633 [metN] + W903_0867 [metI]/W903_1632 [metI] + W903_0868 [metQ]/W903_1043 [metQ]/W903_1635 [metQ] (relation type not given)
* Sucrose/Maltose/alpha,alpha-Trehalose is linked to W903_1861 [msmX] (relation type not given)
* Oligopeptide is linked to the complex of W903_0208 [oppC] + W903_0207 [oppB] + W903_0206 [oppA]/W903_1051 [oppA] (relation type not given)
* Cellobiose is linked to W903_1861 [msmX] (relation type not given)
* alpha-1,5-L-Arabinobiose/alpha-1,5-L-Arabinotriose/alpha-1,5-L-Arabinotetraose is linked to W903_1861 [msmX] (relation type not given)
* Chitobiose is linked to W903_1861 [msmX] (relation type not given)
* D-Glucose/D-Mannose is linked to W903_1861 [msmX] (relation type not given)
* Adenosine/Inosine/Uridine is linked to the complex of W903_0500 [bmpA]/W903_1021 [bmpA] + W903_1024 [nupC] + W903_1022 [nupA] + W903_1023 [nupB] (relation type not given)
* AI-2/D-Ribose/D-Xylose is linked to the complex of W903_0175 [rbsA] + W903_0174 [rbsC] + W903_0173 [rbsB] (relation type not given)

Genes:
* W903_1882: bacterial extracellular solute-binding family protein [K02012]
* W903_1192: bacterial extracellular solute-binding family protein [K11069]
* W903_1193: binding--dependent transport system inner membrane component family protein [K11070]
* W903_1194: binding--dependent transport system inner membrane component family protein [K11071]
* W903_1195: polyamine ABC transporter, ATP-binding family protein [K11072; EC 7.6.2.11]
* busAB (W903_1786): betaine ABC transporter permease and substrate binding protein [K02001, K02002]
* W903_1787: glycine betaine/L-proline transport ATP binding subunit [K02000; EC 7.6.2.9]
* opuCC (W903_0289): glycine betaine/carnitine/choline-binding protein [K05845]
* W903_2033: substrate binding domain of ABC-type glycine betaine transport system family protein [K05845]
* W903_0288: binding--dependent transport system inner membrane component family protein [K05846]
* W903_0290: binding--dependent transport system inner membrane component family protein [K05846]
* W903_0291: glycine betaine/L-proline transport ATP binding subunit [K05847; EC 7.6.2.9]
* W903_2032: ABC transporter family protein [K05847; EC 7.6.2.9]
* W903_1861: ABC transporter family protein [K10112; EC 7.5.2.-]
* W903_1456: bacterial extracellular solute-binding family protein [K15770]
* W903_1457: binding--dependent transport system inner membrane component family protein [K15771]
* W903_1458: binding--dependent transport system inner membrane component family protein [K15772]
* W903_0500: basic membrane family protein [K07335]
* W903_1021: basic membrane family protein [K07335]
* W903_1023: branched-chain amino acid transport system / permease component family protein [K23535]
* W903_1024: branched-chain amino acid transport system / permease component family protein [K23536]
* W903_1022: heme ABC exporter, ATP-binding protein CcmA [K23537]
* W903_0173: sugar-binding protein [K10439]
* W903_0174: branched-chain amino acid transport system / permease component family protein [K10440]
* W903_0175: heme ABC exporter, ATP-binding protein CcmA [K10441; EC 7.5.2.7]
* rbsD (W903_0176): D-ribose pyranase [K06726; EC 5.4.99.62]
* pstS (W903_1064): phosphate binding family protein [K02040]
* W903_1903: PBP superfamily domain protein [K02040]
* W903_1063: phosphate ABC transporter, permease protein PstC [K02037]
* W903_1902: phosphate ABC transporter, permease protein PstC [K02037]
* W903_1062: phosphate ABC transporter, permease protein PstA [K02038]
* W903_1901: phosphate ABC transporter, permease protein PstA [K02038]
* W903_1060: phosphate ABC transporter, ATP-binding protein [K02036; EC 7.3.2.1]
* W903_1061: phosphate ABC transporter, ATP-binding protein [K02036; EC 7.3.2.1]
* W903_1900: phosphate ABC transporter, ATP-binding protein [K02036; EC 7.3.2.1]
* W903_1479: lysine-arginine-ornithine-binding periplasmic family protein [K10036, K10037]
* W903_1480: ABC transporter family protein [K10038; EC 7.4.2.1]
* W903_0803: bacterial extracellular solute-binding s, 3 family protein [K10039]
* W903_0801: amino ABC transporter, permease , 3-TM region, His/Glu/Gln/Arg/opine family domain protein [K10040]
* W903_0802: amino ABC transporter, permease , 3-TM region, His/Glu/Gln/Arg/opine family domain protein [K10040]
* W903_0804: ABC transporter family protein [K10041; EC 7.4.2.1]
* W903_0346: bacterial extracellular solute-binding s, 3 family protein [K02424]
* W903_1606: putative ABC transporter extracellular-binding protein yckB [K02424]
* W903_1636: bacterial extracellular solute-binding s, 3 family protein [K02424]
* W903_0347: amino ABC transporter, permease , 3-TM region, His/Glu/Gln/Arg/opine family domain protein [K10009]
* W903_1605: amino ABC transporter, permease , 3-TM region, His/Glu/Gln/Arg/opine family domain protein [K10009]
* W903_0348: ABC transporter family protein [K10010; EC 7.4.2.1]
* W903_1447: bacterial extracellular solute-binding s, 3 family protein [K23059]
* W903_0612: amino ABC transporter, permease , 3-TM region, His/Glu/Gln/Arg/opine family domain protein [K17077]
* W903_0613: ABC transporter family protein [K23060; EC 7.4.2.1]
* W903_0194: amino ABC transporter, permease , 3-TM region, His/Glu/Gln/Arg/opine family domain protein [K17073]
* W903_0193: ABC transporter family protein [K17076]
* W903_1579: receptor ligand binding region family protein [K01999]
* W903_1578: branched-chain amino acid transport system / permease component family protein [K01997]
* W903_1577: branched-chain amino acid transport system / permease component family protein [K01998]
* W903_1576: ABC transporter family protein [K01995]
* W903_1575: ABC transporter family protein [K01996]
* W903_0868: NLPA lipofamily protein [K02073]
* W903_1043: NLPA lipofamily protein [K02073]
* W903_1635: NLPA lipofamily protein [K02073]
* W903_0867: binding--dependent transport system inner membrane component family protein [K02072]
* W903_1632: binding--dependent transport system inner membrane component family protein [K02072]
* W903_0866: ABC transporter family protein [K02071]
* W903_1633: ABC transporter family protein [K02071]
* W903_0206: bacterial extracellular solute-binding s, 5 Middle family protein [K15580]
* W903_1051: bacterial extracellular solute-binding s, 5 Middle family protein [K15580]
* W903_0207: binding--dependent transport system inner membrane component family protein [K15581]
* W903_0208: N-terminal TM domain of oligopeptide transport permease [K15582]
